A KEGG organism pathway
Organism: Campylobacter ornithocola (Prokaryotes > Bacteria > Campylobacterota > Campylobacter) (part 1 of 2)
Derived from the reference map by orthology, which does not show that the pathway is active here.

[Reaction sequence 1]
Step 1: Pyruvate <=> (S)-2-Acetolactate. (S)-2-Acetolactate + CO2 <=> 2 Pyruvate (R00226, EC 2.2.1.6). Catalysed by acetolactate synthase I/II/III large subunit: ilvI (CORN_0912); acetolactate synthase I/III small subunit: ilvH (CORN_0911).
Step 2: (S)-2-Acetolactate <=> 3-Hydroxy-3-methyl-2-oxobutanoic acid (R05071, EC 1.1.1.86). Catalysed by ketol-acid reductoisomerase: ilvC (CORN_1012).
Step 3: 3-Hydroxy-3-methyl-2-oxobutanoic acid <=> (R)-2,3-Dihydroxy-3-methylbutanoate. (R)-2,3-Dihydroxy-3-methylbutanoate + NADP+ <=> 3-Hydroxy-3-methyl-2-oxobutanoic acid + NADPH + H+ (R04440, EC 1.1.1.86). Catalysed by ketol-acid reductoisomerase: ilvC.
Alternative to steps 2-3: (S)-2-Acetolactate => (R)-2,3-Dihydroxy-3-methylbutanoate. (R)-2,3-Dihydroxy-3-methylbutanoate + NADP+ <=> (S)-2-Acetolactate + NADPH + H+ (R04439, EC 1.1.1.86). Catalysed by ketol-acid reductoisomerase: ilvC.
Step 4: (R)-2,3-Dihydroxy-3-methylbutanoate <=> 3-Methyl-2-oxobutanoic acid. (R)-2,3-Dihydroxy-3-methylbutanoate <=> 3-Methyl-2-oxobutanoic acid + H2O (R04441, EC 4.2.1.9). Catalysed by dihydroxy-acid dehydratase: ilvD (CORN_1624).
Step 5: 3-Methyl-2-oxobutanoic acid <=> L-Valine. L-Valine + 2-Oxoglutarate <=> 3-Methyl-2-oxobutanoic acid + L-Glutamate (R01214, EC 2.6.1.42). Catalysed by branched-chain amino acid aminotransferase: ilvE (CORN_1484).
Step 6: New starting compound: 2-Oxobutanoate <=> (S)-2-Aceto-2-hydroxybutanoate. Pyruvate + 2-Oxobutanoate <=> (S)-2-Aceto-2-hydroxybutanoate + CO2 (R08648, EC 2.2.1.6). Catalysed by acetolactate synthase I/II/III large subunit: ilvI; acetolactate synthase I/III small subunit: ilvH.
Step 7: (S)-2-Aceto-2-hydroxybutanoate <=> (R)-3-Hydroxy-3-methyl-2-oxopentanoate (R05069, EC 1.1.1.86). Catalysed by ketol-acid reductoisomerase: ilvC.
Step 8: (R)-3-Hydroxy-3-methyl-2-oxopentanoate <=> (R)-2,3-Dihydroxy-3-methylpentanoate. (R)-2,3-Dihydroxy-3-methylpentanoate + NADP+ <=> (R)-3-Hydroxy-3-methyl-2-oxopentanoate + NADPH + H+ (R05068, EC 1.1.1.86). Catalysed by ketol-acid reductoisomerase: ilvC.
Step 9: (R)-2,3-Dihydroxy-3-methylpentanoate <=> (S)-3-Methyl-2-oxopentanoic acid. (R)-2,3-Dihydroxy-3-methylpentanoate <=> (S)-3-Methyl-2-oxopentanoic acid + H2O (R05070, EC 4.2.1.9). Catalysed by dihydroxy-acid dehydratase: ilvD.
Step 10: (S)-3-Methyl-2-oxopentanoic acid <=> L-Isoleucine. L-Isoleucine + 2-Oxoglutarate <=> (S)-3-Methyl-2-oxopentanoic acid + L-Glutamate (R02199, EC 2.6.1.42). Catalysed by branched-chain amino acid aminotransferase: ilvE.

[Reaction sequence 2]
Step 1: 5-Phospho-alpha-D-ribose 1-diphosphate <=> 1-(5-Phospho-D-ribosyl)-ATP. 1-(5-Phospho-D-ribosyl)-ATP + Diphosphate <=> ATP + 5-Phospho-alpha-D-ribose 1-diphosphate (R01071, EC 2.4.2.17). Catalysed by ATP phosphoribosyltransferase: hisG(L) (CORN_0101).
Step 2: 1-(5-Phospho-D-ribosyl)-ATP <=> Phosphoribosyl-AMP. 1-(5-Phospho-D-ribosyl)-ATP + H2O <=> Phosphoribosyl-AMP + Diphosphate (R04035, EC 3.6.1.31). Catalysed by phosphoribosyl-AMP cyclohydrolase / phosphoribosyl-ATP pyrophosphohydrolase: hisIE (CORN_0110).
Step 3: Phosphoribosyl-AMP <=> 5-(5-Phospho-D-ribosylaminoformimino)-1-(5-phosphoribosyl)-imidazole-4-carboxamide. Phosphoribosyl-AMP + H2O <=> 5-(5-Phospho-D-ribosylaminoformimino)-1-(5-phosphoribosyl)-imidazole-4-carboxamide (R04037, EC 3.5.4.19). Catalysed by phosphoribosyl-AMP cyclohydrolase / phosphoribosyl-ATP pyrophosphohydrolase: hisIE.
Step 4: 5-(5-Phospho-D-ribosylaminoformimino)-1-(5-phosphoribosyl)-imidazole-4-carboxamide <=> N-(5'-Phospho-D-1'-ribulosylformimino)-5-amino-1-(5''-phospho-D-ribosyl)-4-imidazolecarboxamide (R04640, EC 5.3.1.16). Catalysed by phosphoribosylformimino-5-aminoimidazole carboxamide ribotide isomerase: hisA (CORN_0107).
Step 5: N-(5'-Phospho-D-1'-ribulosylformimino)-5-amino-1-(5''-phospho-D-ribosyl)-4-imidazolecarboxamide <=> D-erythro-1-(Imidazol-4-yl)glycerol 3-phosphate. N-(5'-Phospho-D-1'-ribulosylformimino)-5-amino-1-(5''-phospho-D-ribosyl)-4-imidazolecarboxamide + L-Glutamine <=> D-erythro-1-(Imidazol-4-yl)glycerol 3-phosphate + 1-(5'-Phosphoribosyl)-5-amino-4-imidazolecarboxamide + L-Glutamate (R04558, EC 4.3.2.10). Catalysed by imidazole glycerol-phosphate synthase subunit HisF: hisF (CORN_0109), wbuZ (CORN_1402); imidazole glycerol-phosphate synthase subunit HisH: hisH (CORN_0106), wbuY (CORN_1403).
Step 6: D-erythro-1-(Imidazol-4-yl)glycerol 3-phosphate <=> 3-(Imidazol-4-yl)-2-oxopropyl phosphate. D-erythro-1-(Imidazol-4-yl)glycerol 3-phosphate <=> 3-(Imidazol-4-yl)-2-oxopropyl phosphate + H2O (R03457, EC 4.2.1.19). Catalysed by imidazoleglycerol-phosphate dehydratase / histidinol-phosphatase: hisBJ (CORN_0103).
Step 7: 3-(Imidazol-4-yl)-2-oxopropyl phosphate <=> L-Histidinol phosphate. L-Histidinol phosphate + 2-Oxoglutarate <=> 3-(Imidazol-4-yl)-2-oxopropyl phosphate + L-Glutamate (R03243, EC 2.6.1.9). Catalysed by histidinol-phosphate aminotransferase: hisC (CORN_1435).
Step 8: L-Histidinol phosphate <=> L-Histidinol. L-Histidinol phosphate + H2O <=> L-Histidinol + Orthophosphate (R03013, EC 3.1.3.15). Catalysed by imidazoleglycerol-phosphate dehydratase / histidinol-phosphatase: hisBJ.
Step 9: L-Histidinol <=> L-Histidinal. L-Histidinol + NAD+ <=> L-Histidinal + NADH + H+ (R03012, EC 1.1.1.23). Catalysed by histidinol dehydrogenase: hisD (CORN_0102).
Step 10: L-Histidinal <=> L-Histidine. L-Histidinal + H2O + NAD+ <=> L-Histidine + NADH + H+ (R01163, EC 1.1.1.23). Catalysed by histidinol dehydrogenase: hisD.

[Reaction sequence 3]
Step 1: L-Glutamate <=> L-Glutamyl-tRNA(Glu). tRNA(Glu) + L-Glutamate + ATP <=> L-Glutamyl-tRNA(Glu) + Diphosphate + AMP (R05578, EC 6.1.1.17). Catalysed by glutamyl-tRNA synthetase: gltX2 (CORN_1365).
Step 2: L-Glutamyl-tRNA(Glu) <=> (S)-4-Amino-5-oxopentanoate. L-Glutamyl-tRNA(Glu) + NADPH + H+ <=> (S)-4-Amino-5-oxopentanoate + tRNA(Glu) + NADP+ (R04109, EC 1.2.1.70). Catalysed by glutamyl-tRNA reductase: hemA (CORN_0869).
Step 3: (S)-4-Amino-5-oxopentanoate <=> 5-Aminolevulinate. 5-Aminolevulinate <=> (S)-4-Amino-5-oxopentanoate (R02272, EC 5.4.3.8). Catalysed by glutamate-1-semialdehyde 2,1-aminomutase: hemL (CORN_0601).
Step 4: 5-Aminolevulinate <=> Porphobilinogen. 2 5-Aminolevulinate <=> Porphobilinogen + 2 H2O (R00036, EC 4.2.1.24). Catalysed by porphobilinogen synthase: hemB (CORN_1200).
Step 5: Porphobilinogen <=> Hydroxymethylbilane. 4 Porphobilinogen + H2O <=> Hydroxymethylbilane + 4 Ammonia (R00084, EC 2.5.1.61). Catalysed by hydroxymethylbilane synthase: hemC (CORN_0866).
Step 6: Hydroxymethylbilane <=> Uroporphyrinogen III. Hydroxymethylbilane <=> Uroporphyrinogen III + H2O (R03165, EC 4.2.1.75). Catalysed by uroporphyrinogen-III synthase: hemD (CORN_1191).
Step 7: Uroporphyrinogen III <=> Coproporphyrinogen III. Uroporphyrinogen III <=> Coproporphyrinogen III + 4 CO2 (R03197, EC 4.1.1.37). Catalysed by uroporphyrinogen decarboxylase: hemE (CORN_0551).
Step 8: Coproporphyrinogen III <=> Protoporphyrinogen IX. Coproporphyrinogen III + 2 S-Adenosyl-L-methionine <=> Protoporphyrinogen IX + 2 CO2 + 2 L-Methionine + 2 5'-Deoxyadenosine (R06895, EC 1.3.98.3). Catalysed by oxygen-independent coproporphyrinogen III oxidase: hemN2 (CORN_1202).
Step 9: Protoporphyrinogen IX => Protoporphyrin. Protoporphyrinogen IX + 3 Acceptor <=> Protoporphyrin + 3 Reduced acceptor (R12605, EC 1.3.99.-). Catalysed by protoporphyrinogen IX oxidase: CORN_1646.
Step 10: Protoporphyrin <=> Heme. Protoporphyrin + Fe2+ <=> Heme + 2 H+ (R00310, EC 4.98.1.1). Catalysed by protoporphyrin/coproporphyrin ferrochelatase: hemH (CORN_1136).

[Reaction sequence 4]
Step 1: Phosphoenolpyruvate + D-Erythrose 4-phosphate <=> 2-Dehydro-3-deoxy-D-arabino-heptonate 7-phosphate. Phosphoenolpyruvate + D-Erythrose 4-phosphate + H2O <=> 2-Dehydro-3-deoxy-D-arabino-heptonate 7-phosphate + Orthophosphate (R01826, EC 2.5.1.54). Catalysed by 3-deoxy-7-phosphoheptulonate synthase: aroG (CORN_1056).
Step 2: 2-Dehydro-3-deoxy-D-arabino-heptonate 7-phosphate <=> 3-Dehydroquinate. 2-Dehydro-3-deoxy-D-arabino-heptonate 7-phosphate <=> 3-Dehydroquinate + Orthophosphate (R03083, EC 4.2.3.4). Catalysed by 3-dehydroquinate synthase: aroB (CORN_0786).
Step 3: 3-Dehydroquinate <=> 3-Dehydroshikimate. 3-Dehydroquinate <=> 3-Dehydroshikimate + H2O (R03084, EC 4.2.1.10). Catalysed by 3-dehydroquinate dehydratase II: aroD (CORN_0233).
Step 4: 3-Dehydroshikimate <=> Shikimate. Shikimate + NADP+ <=> 3-Dehydroshikimate + NADPH + H+ (R02413, EC 1.1.1.25). Catalysed by shikimate dehydrogenase: aroE (CORN_0509).
Step 5: Shikimate <=> Shikimate 3-phosphate. ATP + Shikimate <=> ADP + Shikimate 3-phosphate (R02412, EC 2.7.1.71). Catalysed by shikimate kinase: aroK (CORN_0557).
Step 6: Shikimate 3-phosphate <=> 5-O-(1-Carboxyvinyl)-3-phosphoshikimate. Phosphoenolpyruvate + Shikimate 3-phosphate <=> Orthophosphate + 5-O-(1-Carboxyvinyl)-3-phosphoshikimate (R03460, EC 2.5.1.19). Catalysed by 3-phosphoshikimate 1-carboxyvinyltransferase: aroA (CORN_1264).
Step 7: 5-O-(1-Carboxyvinyl)-3-phosphoshikimate <=> Chorismate. 5-O-(1-Carboxyvinyl)-3-phosphoshikimate <=> Chorismate + Orthophosphate (R01714, EC 4.2.3.5). Catalysed by chorismate synthase: aroC (CORN_1567).

[Reaction sequence 5]
Step 1: L-Aspartate <=> 4-Phospho-L-aspartate. ATP + L-Aspartate <=> ADP + 4-Phospho-L-aspartate (R00480, EC 2.7.2.4). Catalysed by aspartate kinase: lysC (CORN_0754).
Step 2: 4-Phospho-L-aspartate <=> L-Aspartate 4-semialdehyde. L-Aspartate 4-semialdehyde + Orthophosphate + NADP+ <=> 4-Phospho-L-aspartate + NADPH + H+ (R02291, EC 1.2.1.11). Catalysed by aspartate-semialdehyde dehydrogenase: asd (CORN_0549).
Step 3: L-Aspartate 4-semialdehyde <=> L-Homoserine. L-Homoserine + NAD+ <=> L-Aspartate 4-semialdehyde + NADH + H+ (R01773, EC 1.1.1.3). Catalysed by homoserine dehydrogenase: hom (CORN_1493). Alternatively: L-Homoserine + NADP+ <=> L-Aspartate 4-semialdehyde + NADPH + H+ (R01775, EC 1.1.1.3). Catalysed by homoserine dehydrogenase: hom.
Step 4: L-Homoserine <=> O-Phospho-L-homoserine. ATP + L-Homoserine <=> ADP + O-Phospho-L-homoserine (R01771, EC 2.7.1.39). Catalysed by homoserine kinase: thrB (CORN_0222).
Step 5: O-Phospho-L-homoserine <=> L-Threonine. O-Phospho-L-homoserine + H2O <=> L-Threonine + Orthophosphate (R01466, EC 4.2.3.1). Catalysed by threonine synthase: thrC (CORN_0963).

[Reaction sequence 6]
Step 1: L-Serine <=> O-Acetyl-L-serine. L-Serine + Acetyl-CoA <=> O-Acetyl-L-serine + CoA (R00586, EC 2.3.1.30). Catalysed by serine O-acetyltransferase: cysE (CORN_0846).
Step 2: O-Acetyl-L-serine + Hydrogen sulfide <=> L-Cysteine. O-Acetyl-L-serine + Hydrogen sulfide <=> L-Cysteine + Acetate (R00897, EC 2.5.1.47). Catalysed by cysteine synthase: cysK (CORN_1296).

[Reaction sequence 7 (genes listed for only part of it)]
Step 1: GTP <=> 2,5-Diamino-6-(5-phospho-D-ribosylamino)pyrimidin-4(3H)-one. GTP + 4 H2O <=> Formate + 2,5-Diamino-6-(5-phospho-D-ribosylamino)pyrimidin-4(3H)-one + 2 Orthophosphate (R00425, EC 3.5.4.25). Catalysed by GTP cyclohydrolase II: ribA (CORN_1199); 3,4-dihydroxy 2-butanone 4-phosphate synthase / GTP cyclohydrolase II: ribAB (CORN_0684).
Step 2: 2,5-Diamino-6-(5-phospho-D-ribosylamino)pyrimidin-4(3H)-one <=> 5-Amino-6-(5'-phosphoribosylamino)uracil. 2,5-Diamino-6-(5-phospho-D-ribosylamino)pyrimidin-4(3H)-one + H2O <=> 5-Amino-6-(5'-phosphoribosylamino)uracil + Ammonia (R03459, EC 3.5.4.26). Catalysed by diaminohydroxyphosphoribosylaminopyrimidine deaminase / 5-amino-6-(5-phosphoribosylamino)uracil reductase: ribD (CORN_0230).
Step 3: 5-Amino-6-(5'-phosphoribosylamino)uracil <=> 5-Amino-6-(5'-phospho-D-ribitylamino)uracil. 5-Amino-6-(5'-phospho-D-ribitylamino)uracil + NADP+ <=> 5-Amino-6-(5'-phosphoribosylamino)uracil + NADPH + H+ (R03458, EC 1.1.1.193). Catalysed by diaminohydroxyphosphoribosylaminopyrimidine deaminase / 5-amino-6-(5-phosphoribosylamino)uracil reductase: ribD.
Step 4: 5-Amino-6-(5'-phospho-D-ribitylamino)uracil <=> 5-Amino-6-(1-D-ribitylamino)uracil. Reaction R07280. No gene is listed for this step.
Step 5: New starting compound: D-Ribulose 5-phosphate <=> L-3,4-Dihydroxybutan-2-one 4-phosphate. D-Ribulose 5-phosphate <=> L-3,4-Dihydroxybutan-2-one 4-phosphate + Formate (R07281, EC 4.1.99.12). Catalysed by 3,4-dihydroxy 2-butanone 4-phosphate synthase / GTP cyclohydrolase II: ribAB.
Step 6: 5-Amino-6-(1-D-ribitylamino)uracil + L-3,4-Dihydroxybutan-2-one 4-phosphate <=> 6,7-Dimethyl-8-(D-ribityl)lumazine. 5-Amino-6-(1-D-ribitylamino)uracil + L-3,4-Dihydroxybutan-2-one 4-phosphate <=> 6,7-Dimethyl-8-(D-ribityl)lumazine + 2 H2O + Orthophosphate (R04457, EC 2.5.1.78). Catalysed by 6,7-dimethyl-8-ribityllumazine synthase: ribH (CORN_0562).
Step 7: 6,7-Dimethyl-8-(D-ribityl)lumazine <=> Riboflavin. 2 6,7-Dimethyl-8-(D-ribityl)lumazine <=> Riboflavin + 5-Amino-6-(1-D-ribitylamino)uracil (R00066, EC 2.5.1.9). Catalysed by riboflavin synthase: ribE (CORN_1170).
Step 8: Riboflavin <=> FMN. ATP + Riboflavin <=> ADP + FMN (R00549, EC 2.7.1.26). Catalysed by riboflavin kinase / FMN adenylyltransferase: ribF (CORN_0760).
Step 9: FMN <=> FAD. ATP + FMN <=> Diphosphate + FAD (R00161, EC 2.7.7.2). Catalysed by riboflavin kinase / FMN adenylyltransferase: ribF.

[Reaction sequence 8 (genes listed for only part of it)]
Step 1: D-Glyceraldehyde 3-phosphate + Pyruvate <=> 1-Deoxy-D-xylulose 5-phosphate. Pyruvate + D-Glyceraldehyde 3-phosphate <=> 1-Deoxy-D-xylulose 5-phosphate + CO2 (R05636, EC 2.2.1.7). Catalysed by 1-deoxy-D-xylulose-5-phosphate synthase: dxs (CORN_1431).
Step 2: 1-Deoxy-D-xylulose 5-phosphate <=> 2-C-Methyl-D-erythritol 4-phosphate. 2-C-Methyl-D-erythritol 4-phosphate + NADP+ <=> 1-Deoxy-D-xylulose 5-phosphate + NADPH + H+ (R05688, EC 1.1.1.267). Catalysed by 1-deoxy-D-xylulose-5-phosphate reductoisomerase: dxr (CORN_1616).
Step 3: 2-C-Methyl-D-erythritol 4-phosphate <=> 4-(Cytidine 5'-diphospho)-2-C-methyl-D-erythritol. 2-C-Methyl-D-erythritol 4-phosphate + CTP <=> 4-(Cytidine 5'-diphospho)-2-C-methyl-D-erythritol + Diphosphate (R05633, EC 2.7.7.60). Catalysed by 2-C-methyl-D-erythritol 4-phosphate cytidylyltransferase / 2-C-methyl-D-erythritol 2,4-cyclodiphosphate synthase: ispDF (CORN_0249).
Step 4: 4-(Cytidine 5'-diphospho)-2-C-methyl-D-erythritol <=> 2-Phospho-4-(cytidine 5'-diphospho)-2-C-methyl-D-erythritol. 4-(Cytidine 5'-diphospho)-2-C-methyl-D-erythritol + ATP <=> 2-Phospho-4-(cytidine 5'-diphospho)-2-C-methyl-D-erythritol + ADP (R05634, EC 2.7.1.148). Catalysed by 4-diphosphocytidyl-2-C-methyl-D-erythritol kinase: ispE (CORN_1125).
Step 5: 2-Phospho-4-(cytidine 5'-diphospho)-2-C-methyl-D-erythritol <=> 2-C-Methyl-D-erythritol 2,4-cyclodiphosphate. 2-Phospho-4-(cytidine 5'-diphospho)-2-C-methyl-D-erythritol <=> 2-C-Methyl-D-erythritol 2,4-cyclodiphosphate + CMP (R05637, EC 4.6.1.12). Catalysed by 2-C-methyl-D-erythritol 4-phosphate cytidylyltransferase / 2-C-methyl-D-erythritol 2,4-cyclodiphosphate synthase: ispDF.
Step 6: 2-C-Methyl-D-erythritol 2,4-cyclodiphosphate <=> 1-Hydroxy-2-methyl-2-butenyl 4-diphosphate. 2-C-Methyl-D-erythritol 2,4-cyclodiphosphate + 2 Reduced ferredoxin <=> 1-Hydroxy-2-methyl-2-butenyl 4-diphosphate + H2O + 2 Oxidized ferredoxin (R08689, EC 1.17.7.1). Catalysed by (E)-4-hydroxy-3-methylbut-2-enyl-diphosphate synthase: ispG (CORN_1252). Alternatively: 1-Hydroxy-2-methyl-2-butenyl 4-diphosphate + H2O + Oxidized flavodoxin <=> 2-C-Methyl-D-erythritol 2,4-cyclodiphosphate + Reduced flavodoxin (R10859, EC 1.17.7.3). Catalysed by (E)-4-hydroxy-3-methylbut-2-enyl-diphosphate synthase: ispG.
Step 7: 1-Hydroxy-2-methyl-2-butenyl 4-diphosphate <=> Isopentenyl diphosphate. 1-Hydroxy-2-methyl-2-butenyl 4-diphosphate + 2 Reduced ferredoxin + 2 H+ <=> Isopentenyl diphosphate + 2 Oxidized ferredoxin + H2O (R05884, EC 1.17.7.4). Catalysed by 4-hydroxy-3-methylbut-2-en-1-yl diphosphate reductase: ispH (CORN_1263).
Step 8: Isopentenyl diphosphate <=> Dimethylallyl diphosphate. Reaction R01123. No gene is listed for this step.

[Reaction sequence 9 (genes listed for only part of it)]
Step 1: L-Aspartate <=> 4-Phospho-L-aspartate. Reaction R00480 (lysC), as in step 1 of reaction sequence 5.
Step 2: 4-Phospho-L-aspartate <=> L-Aspartate 4-semialdehyde. Reaction R02291 (asd), as in step 2 of reaction sequence 5.
Step 3: L-Aspartate 4-semialdehyde <=> (2S,4S)-4-Hydroxy-2,3,4,5-tetrahydrodipicolinate. L-Aspartate 4-semialdehyde + Pyruvate <=> (2S,4S)-4-Hydroxy-2,3,4,5-tetrahydrodipicolinate + H2O (R10147, EC 4.3.3.7). Catalysed by 4-hydroxy-tetrahydrodipicolinate synthase: dapA (CORN_0708).
Step 4: (2S,4S)-4-Hydroxy-2,3,4,5-tetrahydrodipicolinate <=> 2,3,4,5-Tetrahydrodipicolinate. 2,3,4,5-Tetrahydrodipicolinate + NAD+ + H2O <=> (2S,4S)-4-Hydroxy-2,3,4,5-tetrahydrodipicolinate + NADH + H+ (R04198, EC 1.17.1.8). Catalysed by 4-hydroxy-tetrahydrodipicolinate reductase: dapB (CORN_1489). Alternatively: 2,3,4,5-Tetrahydrodipicolinate + NADP+ + H2O <=> (2S,4S)-4-Hydroxy-2,3,4,5-tetrahydrodipicolinate + NADPH + H+ (R04199, EC 1.17.1.8). Catalysed by 4-hydroxy-tetrahydrodipicolinate reductase: dapB.
Step 5: 2,3,4,5-Tetrahydrodipicolinate <=> LL-2,6-Diaminoheptanedioate. Reaction R07613. No gene is listed for this step.
Step 6: LL-2,6-Diaminoheptanedioate <=> meso-2,6-Diaminoheptanedioate (R02735, EC 5.1.1.7). Catalysed by diaminopimelate epimerase: dapF (CORN_0058).
Step 7: meso-2,6-Diaminoheptanedioate <=> L-Lysine. meso-2,6-Diaminoheptanedioate <=> L-Lysine + CO2 (R00451, EC 4.1.1.20). Catalysed by diaminopimelate decarboxylase: lysA (CORN_1438).

[Reaction sequence 10 (genes listed for only part of it)]
Step 1: Ammonia <=> L-Glutamine. ATP + L-Glutamate + Ammonia <=> ADP + Orthophosphate + L-Glutamine (R00253, EC 6.3.1.2). Catalysed by glutamine synthetase: glnA (CORN_1073).
Step 2: L-Glutamine <=> Carbamoyl phosphate. 2 ATP + L-Glutamine + HCO3- + H2O <=> 2 ADP + Orthophosphate + L-Glutamate + Carbamoyl phosphate (R00575, EC 6.3.5.5). Catalysed by carbamoyl-phosphate synthase large subunit: carB (CORN_1475); carbamoyl-phosphate synthase small subunit: carA (CORN_0378).
Step 3: Carbamoyl phosphate <=> L-Citrulline. Carbamoyl phosphate + L-Ornithine <=> Orthophosphate + L-Citrulline (R01398, EC 2.1.3.3). Catalysed by ornithine carbamoyltransferase: argF (CORN_0614).
Step 4: L-Citrulline <=> N-(L-Arginino)succinate. ATP + L-Citrulline + L-Aspartate <=> AMP + Diphosphate + N-(L-Arginino)succinate (R01954, EC 6.3.4.5). Catalysed by argininosuccinate synthase: argG (CORN_0853).
Step 5: N-(L-Arginino)succinate <=> L-Arginine. N-(L-Arginino)succinate <=> Fumarate + L-Arginine (R01086, EC 4.3.2.1). Catalysed by argininosuccinate lyase: argH (CORN_0283).
Step 6: L-Arginine <=> CO2 + Ammonia. Reaction R13308. No gene is listed for this step.

[Reaction sequence 11]
Step 1: Dimethylallyl diphosphate + Isopentenyl diphosphate <=> Geranyl diphosphate. Dimethylallyl diphosphate + Isopentenyl diphosphate <=> Diphosphate + Geranyl diphosphate (R01658, EC 2.5.1.1). Catalysed by geranylgeranyl diphosphate synthase, type II: ispA (CORN_0118).
Step 2: Geranyl diphosphate + Isopentenyl diphosphate <=> trans,trans-Farnesyl diphosphate. Geranyl diphosphate + Isopentenyl diphosphate <=> Diphosphate + trans,trans-Farnesyl diphosphate (R02003, EC 2.5.1.10). Catalysed by geranylgeranyl diphosphate synthase, type II: ispA.
Step 3: trans,trans-Farnesyl diphosphate + Isopentenyl diphosphate <=> Geranylgeranyl diphosphate. trans,trans-Farnesyl diphosphate + Isopentenyl diphosphate <=> Diphosphate + Geranylgeranyl diphosphate (R02061, EC 2.5.1.29). Catalysed by geranylgeranyl diphosphate synthase, type II: ispA.

[Further reactions]
trans-Anhydromevalonate 5-phosphate <=> Isopentenyl phosphate. trans-Anhydromevalonate 5-phosphate <=> Isopentenyl phosphate + CO2 (R12895, EC 4.1.1.126). Catalysed by flavin prenyltransferase: ubiX (CORN_0841).
2-Phosphoglycolate <=> Glycolate. 2-Phosphoglycolate + H2O <=> Glycolate + Orthophosphate (R01334, EC 3.1.3.18). Catalysed by phosphoglycolate phosphatase: CORN_0393, CORN_0873.
Glycolate + Oxygen <=> Glyoxylate + Hydrogen peroxide (R00475, EC 1.1.3.15). Catalysed by glycolate dehydrogenase FAD-linked subunit: CORN_1290; glycolate dehydrogenase iron-sulfur subunit: CORN_1203.
Hydrogen peroxide <=> Oxygen. 2 Hydrogen peroxide <=> Oxygen + 2 H2O (R00009, EC 1.11.1.6). Catalysed by catalase: katA (CORN_0281).
Glycine <=> L-Serine. 5,10-Methylenetetrahydrofolate + Glycine + H2O <=> Tetrahydrofolate + L-Serine (R00945, EC 2.1.2.1). Catalysed by glycine hydroxymethyltransferase: glyA (CORN_0506).
Demethylmenaquinol <=> Menaquinol. Demethylmenaquinol + S-Adenosyl-L-methionine <=> Menaquinol + S-Adenosyl-L-homocysteine (R09736, EC 2.1.1.163). Catalysed by demethylmenaquinone methyltransferase / 2-methoxy-6-polyprenyl-1,4-benzoquinol methylase: ubiE (CORN_1428).
4-Hydroxybenzoate + all-trans-Polyprenyl diphosphate <=> 4-Hydroxy-3-polyprenylbenzoate. all-trans-Polyprenyl diphosphate + 4-Hydroxybenzoate <=> 4-Hydroxy-3-polyprenylbenzoate + Diphosphate (R05000, EC 2.5.1.39). Catalysed by 4-hydroxybenzoate polyprenyltransferase: ubiA (CORN_1508).
4-Hydroxy-3-polyprenylbenzoate <=> 2-Polyprenylphenol. 2-Polyprenylphenol + CO2 <=> 4-Hydroxy-3-polyprenylbenzoate (R04985, EC 4.1.1.98). Catalysed by 4-hydroxy-3-polyprenylbenzoate decarboxylase: menA (CORN_0865); flavin prenyltransferase: ubiX.
2-Methoxy-6-all-trans-polyprenyl-1,4-benzoquinol <=> 5-Methoxy-2-methyl-3-(all-trans-polyprenyl)benzene-1,4-diol. S-Adenosyl-L-methionine + 2-Methoxy-6-all-trans-polyprenyl-1,4-benzoquinol <=> S-Adenosyl-L-homocysteine + 5-Methoxy-2-methyl-3-(all-trans-polyprenyl)benzene-1,4-diol (R09737, EC 2.1.1.201). Catalysed by demethylmenaquinone methyltransferase / 2-methoxy-6-polyprenyl-1,4-benzoquinol methylase: ubiE.
D-Mannose 6-phosphate <=> D-Mannose 1-phosphate (R01818, EC 5.4.2.8). Catalysed by phosphomannomutase / phosphoglucomutase: CORN_0265.
Anthraniloyl-CoA <=> 2-Methylquinolin-4-ol. Anthraniloyl-CoA + 2 Malonyl-CoA <=> 2-Methylquinolin-4-ol + 3 CO2 + 3 CoA (R12049, EC 2.3.1.-). Catalysed by acyl carrier protein: acpP1 (CORN_0294), acpP4 (CORN_1386), acpP5 (CORN_1391).
Indoleglycerol phosphate <=> Indole. Indoleglycerol phosphate <=> Indole + D-Glyceraldehyde 3-phosphate (R02340, EC 4.2.1.20). Catalysed by tryptophan synthase beta chain: trpB (CORN_1422).
L-Methionine <=> S-Adenosyl-L-methionine. Orthophosphate + Diphosphate + S-Adenosyl-L-methionine <=> ATP + L-Methionine + H2O (R00177, EC 2.5.1.6). Catalysed by S-adenosylmethionine synthetase: metK (CORN_1117).
(S)-Malate <=> Oxaloacetate. (S)-Malate + NAD+ <=> Oxaloacetate + NADH + H+ (R00342, EC 1.1.1.37). Catalysed by malate dehydrogenase: mdh (CORN_0917).
1-(2-Carboxyphenylamino)-1-deoxy-D-ribulose 5-phosphate <=> Indoleglycerol phosphate. 1-(2-Carboxyphenylamino)-1-deoxy-D-ribulose 5-phosphate <=> Indoleglycerol phosphate + CO2 + H2O (R03508, EC 4.1.1.48). Catalysed by indole-3-glycerol phosphate synthase: CORN_0989.
Indoleglycerol phosphate <=> L-Tryptophan. L-Serine + Indoleglycerol phosphate <=> L-Tryptophan + D-Glyceraldehyde 3-phosphate + H2O (R02722, EC 4.2.1.20). Catalysed by tryptophan synthase beta chain: trpB.
dTDP-4-oxo-6-deoxy-D-glucose <=> dTDP-4-dehydro-beta-L-rhamnose (R06514, EC 5.1.3.13). Catalysed by dTDP-4-dehydrorhamnose 3,5-epimerase: CORN_0309.
Chorismate <=> Prephenate (R01715, EC 5.4.99.5). Catalysed by chorismate mutase / prephenate dehydratase: pheA (CORN_1436).
Prephenate <=> Phenylpyruvate. Prephenate <=> Phenylpyruvate + H2O + CO2 (R01373, EC 4.2.1.51). Catalysed by chorismate mutase / prephenate dehydratase: pheA.
Phenylpyruvate <=> L-Phenylalanine. L-Phenylalanine + 2-Oxoglutarate <=> Phenylpyruvate + L-Glutamate (R00694, EC 2.6.1.1, 2.6.1.9). Catalysed by aspartate aminotransferase: aspB (CORN_0605); histidinol-phosphate aminotransferase: hisC.
3-Methyl-2-oxobutanoic acid + Acetyl-CoA <=> alpha-Isopropylmalate. alpha-Isopropylmalate + CoA <=> Acetyl-CoA + 3-Methyl-2-oxobutanoic acid + H2O (R01213, EC 2.3.3.13). Catalysed by 2-isopropylmalate synthase: CORN_0867.

Name of this pathway: Biosynthesis of secondary metabolites - Campylobacter ornithocola
KEGG pathway coj01110
Class: Pathway map
